Amino Acid Metabolism in an organism or community that the file does not name
Subsystem of SRR9275357.asm1 (Gibbons-Lab/2021_microbiome_course_data), a genome-scale metabolic model of an organism or community that the file does not name. It holds 40 reactions and 24 genes.
The model file names no subsystems; reactions are grouped by the subsystem or pathway that their identifiers have in BiGG, VMH, KEGG or MetaCyc, so a group may be only a fragment of its pathway.

- (S)-2-Acetolactate => 2-Oxo-3-hydroxyisovalerate in the cytosol. 2-Acetolactate methylmutase, encoded by k141_63_60.
- (R)-2,3-Dihydroxy-3-methylbutanoate + NADP+ <=> 2-Oxo-3-hydroxyisovalerate + H+ + NADPH in the cytosol. (R)-2,3-Dihydroxy-3-methylbutanoate:NADP+ oxidoreductase, encoded by k141_63_60.
- 2 methylbutyraldehyde + H2O + NAD+ <=> 2 methyl butanoic acid + 2 H+ + NADH in the cytosol. 2 methylbutanal dehydrogenase acid forming, no gene assigned.
- (S)-2-Acetolactate + Thiamine diphosphate <=> Hydroxy ethyl Thiamin diphosphate + Pyruvate in the cytosol. Acetolactate synthase (EC 2.2.1.6), encoded by k141_70_39.
- O-Acetyl-L-serine + Reduced thioredoxin + Thiosulfate => Acetate + L-Cysteine + Sulfite + Oxidized thioredoxin + H+ in the cytosol. O3-Acetyl-L-serine acetate-lyase (adding hydrogen sulfide), encoded by k141_56_2.
- 2-Oxoglutarate + L-Cysteine => L-Glutamate + Mercaptopyruvate in the cytosol. Aspartate transaminase, encoded by k141_8_51.
- Ala L glu L + H2O <=> L-Alanine + L-Glutamate in the cytosol. Aminopeptidase, encoded by k141_6_77.
- L-Alanine + H2O + NAD+ => H+ + NADH + Ammonium + Pyruvate in the cytosol. L-alanine dehydrogenase (EC 1.4.1.1), encoded by k141_57_62.
- Ala L asp L + H2O <=> L-Alanine + L-Aspartate in the cytosol. Aminopeptidase, encoded by k141_6_77.
- H2O + H+ + Met L ala L C8H16N2O3S <=> L-Alanine + L-Methionine in the cytosol. Aminopeptidase, encoded by k141_6_77.
- Gly asp L + H2O <=> L-Aspartate + Glycine in the cytosol. Aminopeptidase, encoded by k141_6_77.
- L-Aspartate + ATP + L-Citrulline => AMP + N(omega)-(L-Arginino)succinate + Diphosphate + H+ in the cytosol. Argininosuccinate synthase, reversible, encoded by k141_71_78.
- Gly asn L + H2O <=> L-Asparagine + Glycine in the cytosol. Aminopeptidase, encoded by k141_6_77.
- Gly glu L + H2O <=> L-Glutamate + Glycine in the cytosol. Aminopeptidase, encoded by k141_6_77.
- N2-Acetyl-L-ornithine + L-Glutamate <=> N-Acetyl-L-glutamate + Ornithine in the cytosol. Ornithine transacetylase (EC 2.3.1.35), encoded by k141_71_83.
- Carbamoyl phosphate + Ornithine <=> L-Citrulline + H+ + Phosphate in the cytosol. Ornithine carbamoyltransferase, encoded by k141_71_80.
- Gly pro L C7H12N2O3 + H2O => Glycine + H+ + L-Proline in the cytosol. Aminopeptidase, encoded by k141_6_77.
- H2O + Proline-histidine-glutamine tripeptide => L-Glutamate + L-Histidine + L-Proline in the cytosol. Aminopeptidase, encoded by k141_6_77.
- H2O + Serine-glutamine-glycine tripeptide => L-Glutamate + Glycine + L-Serine in the cytosol. Aminopeptidase, encoded by k141_6_77.
- 2 ATP + L-Glutamine + H2O + Bicarbonate => 2 ADP + Carbamoyl phosphate + L-Glutamate + 2 H+ + Phosphate in the cytosol. Carbamoyl-phosphate synthase (glutamine-hydrolysing), encoded by k141_18_61 and k141_18_62.
- 5-O-(1-Carboxyvinyl)-3-phosphoshikimate => Chorismate + Phosphate in the cytosol. Chorismate synthase, encoded by k141_57_41.
- O-Acetyl-L-serine + L-Homocysteine => Acetate + L-Cystathionine + H+ in the cytosol. Cystathionine gamma-lyase, encoded by k141_56_3.
- 2-Dehydro-3-deoxy-D-arabino-heptonate 7-phosphate => 3-Dehydroquinate + Phosphate in the cytosol. 3-dehydroquinate synthase, encoded by k141_57_42.
- ATP + L-Homoserine => ADP + O-Phospho-L-homoserine + H+ in the cytosol. Homoserine kinase, encoded by k141_8_40.
- 3-Carboxy-2-hydroxy-4-methylpentanoate + NAD+ => (2S)-2-isopropyl-3-oxosuccinate + H+ + NADH in the cytosol. 3-isopropylmalate dehydrogenase, encoded by k141_20_65.
- (2S)-2-isopropyl-3-oxosuccinate + H+ => 4-Methyl-2-oxopentanoate + CO2 in the cytosol. (2S)-2-isopropyl-3-oxosuccinate decarboxylation (spontaneous), no gene assigned.
- L-Histidinol + NAD+ => H+ + L-Histidinal + NADH in the cytosol. L-Histidinol NAD oxidoreductase, encoded by k141_4_35.
- H2O + L-Histidinal + NAD+ => 2 H+ + L-Histidine + NADH in the cytosol. L-Histidinal NAD oxidoreductase, encoded by k141_4_35.
- S-Adenosyl-L-homocysteine + H+ + 5 Methyltetrahydropteroyltri L glutamate C25H36N8O12 <=> S-Adenosyl-L-methionine + Tetrahydropteroyltri L glutamate C24H34N8O12 in the cytosol. 5-methyltetrahydropteroyltriglutamate methyltransferase, encoded by k141_15_6.
- Glyceraldehyde 3-phosphate + L-Glutamine + Alpha-D-Ribose 5-phosphate => L-Glutamate + 3 H2O + H+ + Phosphate + Pyridoxal 5'-phosphate in the cytosol. Pyridoxal-5-phosphate synthase, encoded by k141_56_14 and k141_56_15.
- Glyceraldehyde 3-phosphate + L-Glutamine + D-Ribulose 5-phosphate => L-Glutamate + 3 H2O + H+ + Phosphate + Pyridoxal 5'-phosphate in the cytosol. Pyridoxal-5-phosphate synthase, encoded by k141_56_14.
- H2O + 1-(5-Phosphoribosyl)-ATP => Diphosphate + 1-(5-Phosphoribosyl)-AMP + H+ in the cytosol. Phosphoribosyl-ATP pyrophosphatase, encoded by k141_29_10.
- 2-Methylbutanoyl-CoA + Phosphate => 2 methylbutanoyl p + CoA in the cytosol. 2 oxobutanoyl coa phosphotransacetylation, encoded by k141_1_12.
- 2 methylbutanoyl p + ADP => 2 methyl butanoic acid + ATP in the cytosol. 2 methylbutanoyl p acyl kinase, encoded by k141_1_11.
- Isovaleryl-CoA + Phosphate => CoA + Isovaleryl phosphate in the cytosol. Isovaleryl coa phosphotransacetylation, encoded by k141_1_12.
- ADP + Isovaleryl phosphate => 3 methylbutanoic acid + ATP in the cytosol. Isovaleryl p acyl kinase, encoded by k141_1_11.
- Isobutyryl-CoA + Phosphate => CoA + Isobutyryl phosphate in the cytosol. Isobutyryl phosphotransacetylase, encoded by k141_1_12.
- ADP + Isobutyryl phosphate => 2 methylpropanoic acid + ATP in the cytosol. Isobutyryl p acyl kinase, encoded by k141_1_11.
- 2 methylpropanoic acid [cytosol] + H+ [cytosol] <=> 2 methylpropanoic acid [extracellular space] + H+ [extracellular space]. 2 methylpropanoic acid transport H symport, no gene assigned.
- H2O + L-Threonine O-3-phosphate <=> Phosphate + L-Threonine in the cytosol. Phospho-threonine phosphatase, encoded by k141_53_40.